AGORA2 Klebsiella pneumoniae subsp pneumoniae WGLW5: Folate metabolism
Organism: Klebsiella pneumoniae subsp pneumoniae WGLW5
27 reactions and 43 genes.
Reactions are grouped by the subsystem they have in other AGORA2 strains.

1. 4-amino-4-deoxychorismate synthase (ADCS), EC 2.6.1.85
   chorismate + L-glutamine => 4-amino-4-deoxychorismate + L-glutamate  (cytoplasm)
   Genes: HMPREF1308_RS07485 or HMPREF1308_RS19835 or HMPREF1308_RS14705

2. 4-aminobenzoate synthase (ADCL), EC 4.1.3.38
   4-amino-4-deoxychorismate => 4-Aminobenzoate + H+ + Pyruvate  (cytoplasm)
   Genes: WP_002900669.1 or HMPREF1308_RS20655

3. dihydropteroate synthase (DHPS), EC 2.5.1.15
   2-Amino-4-hydroxy-6-hydroxymethyl-7,8-dihydropteridine + 4-Aminobenzoate => Dihydropteroate + H2O  (cytoplasm)
   Genes: WP_004185834.1 or HMPREF1308_RS08215 or WP_002898157.1

4. dihydrofolate synthase (DHFS), EC 6.3.2.12
   ATP + Dihydropteroate + L-glutamate => ADP + 7,8-Dihydrofolate + H+ + phosphate  (cytoplasm)
   Genes: HMPREF1308_RS12575 and HMPREF1308_RS12575

5. dihydrofolate reductase (DHFOR2), EC 1.5.1.3
   7,8-Dihydrofolate + NADP+ <=> Folate + NADPH  (cytoplasm)
   Genes: HMPREF1308_RS18920 or HMPREF1308_RS01795 or WP_002894255.1 or HMPREF1308_RS25915 or WP_002888320.1 or HMPREF1308_RS00175

6. Dihydrofolate Reductase (DHFR), EC 1.5.1.3
   7,8-Dihydrofolate + H+ + NADPH <=> NADP+ + 5,6,7,8-Tetrahydrofolate  (cytoplasm)
   Genes: HMPREF1308_RS18920 or HMPREF1308_RS00175 or HMPREF1308_RS25915 or WP_002888320.1 or WP_002894255.1 or HMPREF1308_RS01795

7. 5-Formyltetrahydrofolate:L-glutamate N-formiminotransferase (5MTHFGLUNFT)
   5-formyltetrahydrofolate(2-) + L-glutamate <=> H+ + N-Formyl-L-glutamate + 5,6,7,8-Tetrahydrofolate  (cytoplasm)
   Genes: WP_004150007.1 or HMPREF1308_RS07770

8. TetrahydrofolateL-glutamate gamma-ligase (ADP-forming) (FPGS_tm), EC 6.3.2.17
   ATP + L-glutamate + 5,6,7,8-Tetrahydrofolate => ADP + H+ + phosphate + Tetrahydrofolyl-[Glu](2)  (cytoplasm)
   Genes: HMPREF1308_RS12575 and HMPREF1308_RS12575

9. Glutamate formiminotransferase (EC 2.1.2.5) @ Glutamate formyltransferase (GLUFORT)
   5-Formiminotetrahydrofolate + L-glutamate <=> N-Formimidoyl-L-glutamate + H+ + 5,6,7,8-Tetrahydrofolate  (cytoplasm)
   Genes: WP_004150007.1 or HMPREF1308_RS07770

10. Glycine Cleavage System (GLYCL), EC 2.1.2.10
   Glycine + NAD+ + 5,6,7,8-Tetrahydrofolate => CO2 + 5,10-Methylenetetrahydrofolate + NADH + Ammonium  (cytoplasm)
   Genes: WP_004175607.1 or WP_004185563.1 or WP_004145656.1 or HMPREF1308_RS11980

11. methylenetetrahydrofolate reductase NADPH2 (METFR), EC 1.5.1.20
   5-Methyltetrahydrofolate + NADP+ <=> 2 H+ + 5,10-Methylenetetrahydrofolate + NADPH  (cytoplasm)
   Genes: HMPREF1308_RS00655 or WP_002882952.1

12. Methylenetetrahydrofolate Dehydrogenase (NADP) (MTHFD), EC 1.5.1.5
   5,10-Methylenetetrahydrofolate + NADP+ <=> 5,10-Methenyltetrahydrofolate + NADPH  (cytoplasm)
   Genes: HMPREF1308_RS23750 and HMPREF1308_RS23750

13. aminomethyltransferase (FOMETR)
   5-formyltetrahydrofolate(2-) + H+ <=> H2O + 5,10-Methenyltetrahydrofolate  (cytoplasm)
   Genes: HMPREF1308_RS11980 or WP_004145656.1

14. Methenyltetrahydrofolate Cyclohydrolase (MTHFC), EC 3.5.4.9
   H2O + 5,10-Methenyltetrahydrofolate <=> 10-Formyltetrahydrofolate + H+  (cytoplasm)
   Genes: HMPREF1308_RS23750 and HMPREF1308_RS23750

15. Folylpolyglutamate Synthetase (10Fthf) (FPGS7), EC 6.3.2.17
   10-Formyltetrahydrofolate + ATP + 4 L-glutamate => 10-formyltetrahydrofolate-[Glu](5) + ADP + 3 H2O + H+ + phosphate  (cytoplasm)
   Genes: HMPREF1308_RS12575 and HMPREF1308_RS12575

16. formyltetrahydrofolate deformylase (FTHFD), EC 3.5.1.10
   10-Formyltetrahydrofolate + H2O => Formate + H+ + 5,6,7,8-Tetrahydrofolate  (cytoplasm)
   Genes: WP_004151854.1 or HMPREF1308_RS15270

17. rxn03005 (THFHL)
   N2-Formyl-N1-(5-phospho-D-ribosyl)glycinamide + 2 H+ + 5,6,7,8-Tetrahydrofolate <=> N1-(5-Phospho-D-ribosyl)glycinamide + H2O + 5,10-Methenyltetrahydrofolate  (cytoplasm)
   Genes: WP_004145656.1 or HMPREF1308_RS11980

18. dihydropteroate synthase (FOLD3), EC 2.5.1.15
   2-Amino-4-hydroxy-6-hydroxymethyl-7,8-dihydropteridine diphosphate + 4-Aminobenzoate => Dihydropteroate + Diphosphate  (cytoplasm)
   Genes: HMPREF1308_RS08215 or WP_004185834.1 or WP_002898157.1

19. alkaline phosphatase (Dihydroneopterin) (AKP1), EC 3.1.3.1
   7,8-dihydroneopterin 3-triphosphate(4-) + 3 H2O => Dihydroneopterin + 2 H+ + 3 phosphate  (cytoplasm)
   Genes: WP_004184072.1 or WP_026005844.1 or WP_004143408.1 or HMPREF1308_RS24525 or WP_002902516.1

20. dihydroneopterin aldolase (DHNPA), EC 4.1.2.25
   Dihydroneopterin => 2-Amino-4-hydroxy-6-hydroxymethyl-7,8-dihydropteridine + glycolaldehyde  (cytoplasm)
   Genes: HMPREF1308_RS08995

21. 2-amino-4-hydroxy-6-hydroxymethyldihydropteridine diphosphokinase (HPPK), EC 2.7.6.3
   2-Amino-4-hydroxy-6-hydroxymethyl-7,8-dihydropteridine + ATP => 2-Amino-4-hydroxy-6-hydroxymethyl-7,8-dihydropteridine diphosphate + AMP + H+  (cytoplasm)
   Genes: HMPREF1308_RS25430

22. Meso-diaminopimelate D-dehydrogenase (DAPMDH), EC 1.4.1.16
   meso-2,6-Diaminoheptanedioate + H2O + NADP+ <=> H+ + L-2-Amino-6-oxopimelate + NADPH + Ammonium  (cytoplasm)
   Genes: WP_004183672.1 or WP_004151574.1

23. 5-Formethyltetrahydrofolate Cyclo-Ligase (FTHFCL), EC 6.3.3.2
   5-formyltetrahydrofolate(2-) + ATP => ADP + 5,10-Methenyltetrahydrofolate + phosphate  (cytoplasm)
   Genes: WP_004144746.1 or HMPREF1308_RS09505 or WP_004184160.1 or WP_004184135.1 or HMPREF1308_RS17530

24. GTP 7, 8-8, 9-Dihydrolase (r0120), EC 3.5.4.16
   GTP + H2O => Formamidopyrimidine nucleoside triphosphate  (cytoplasm)
   Genes: HMPREF1308_RS13195 or WP_004184855.1 or HMPREF1308_RS13375

25. Formamidopyrimidine Nucleoside Triphosphate 7, 8-8, 9-Dihydrolase (r0775), EC 3.5.4.16
   Formamidopyrimidine nucleoside triphosphate + H2O => 2,5-Diaminopyrimidine nucleoside triphosphate + Formate + H+  (cytoplasm)
   Genes: HMPREF1308_RS13195 or WP_004184855.1 or HMPREF1308_RS13375

26. GTP 7, 8-8, 9-Dihydrolase (r0777), EC 3.5.4.16
   2,5-Diaminopyrimidine nucleoside triphosphate => 2,5-Diamino-6-(5-triphosphoryl-3,4-trihydroxy-2-oxopentyl)- amino-4-oxopyrimidine  (cytoplasm)
   Genes: HMPREF1308_RS13195 or WP_004184855.1 or HMPREF1308_RS13375

27. 2-Amino-4-Hydroxy-6- (Erythro-1, 2, 3-Trihydroxypropyl) Dihydropteridine Triphosphate 7, 8-8, 9-Dihydrolase (r0708), EC 3.5.4.16
   7,8-dihydroneopterin 3-triphosphate(4-) + H2O => 2,5-Diamino-6-(5-triphosphoryl-3,4-trihydroxy-2-oxopentyl)- amino-4-oxopyrimidine  (cytoplasm)
   Genes: HMPREF1308_RS13195 or WP_004184855.1 or HMPREF1308_RS13375

Genes: WP_004150007.1, HMPREF1308_RS07770, WP_002900669.1, HMPREF1308_RS20655, HMPREF1308_RS07485, HMPREF1308_RS19835, HMPREF1308_RS14705, WP_004184072.1, WP_026005844.1, WP_004143408.1, HMPREF1308_RS24525, WP_002902516.1, WP_004183672.1, WP_004151574.1, HMPREF1308_RS18920, HMPREF1308_RS01795, WP_002894255.1, HMPREF1308_RS25915, WP_002888320.1, HMPREF1308_RS00175, HMPREF1308_RS12575, HMPREF1308_RS08995, WP_004185834.1, HMPREF1308_RS08215, WP_002898157.1, HMPREF1308_RS11980, WP_004145656.1, WP_004144746.1, HMPREF1308_RS09505, WP_004184160.1, WP_004184135.1, HMPREF1308_RS17530, WP_004151854.1, HMPREF1308_RS15270, WP_004175607.1, WP_004185563.1, HMPREF1308_RS25430, HMPREF1308_RS00655, WP_002882952.1, HMPREF1308_RS23750, HMPREF1308_RS13195, WP_004184855.1, HMPREF1308_RS13375